One subsystem of SRR9222439.asm1 (Gibbons-Lab/2021_microbiome_course_data), a genome-scale metabolic model of an organism or community that the file does not name: 5 reactions and 5 genes.
The model file names no subsystems; reactions are grouped by the subsystem or pathway that their identifiers have in BiGG, VMH, KEGG or MetaCyc, so a group may be only a fragment of its pathway.

reaction | equation | compartment | EC | gene rule | PMID
Dihydropyrimidinase (5,6-dihydrouracil) | 5,6-dihydrouracil + H2O => N-Carbamoyl-beta-alanine + H+ | cytosol | 3.5.2.2 | k141_35_52 or k141_72_9 | -
B-ureidopropionase | N-Carbamoyl-beta-alanine + H2O + 2 H+ => Beta-Alanine + CO2 + Ammonium | cytosol | 3.5.1.6 | k141_13_2 | -
Dihydropyrimidinase (dihydrothymine) | 5,6-Dihydrothymine + H2O => 3-Ureidoisobutyrate + H+ | cytosol | 3.5.2.2 | k141_72_9 | -
Dihydrouracil dehydrogenase (NADP) | 5,6-dihydrouracil + NADP+ <=> H+ + NADPH + Uracil | cytosol | 1.3.1.2 | k141_26_38 or k141_35_48 | -
Dihydrothymin dehydrogenase (NADP) | 5,6-Dihydrothymine + NADP+ <=> H+ + NADPH + Thymine | cytosol | 1.3.1.2 | k141_26_38 or k141_35_48 | -

Genes: k141_35_52, k141_72_9, k141_26_38, k141_35_48, k141_13_2

Subsystem: Pyrimidine catabolism